AGORA2 Eubacterium siraeum V10Sc8a, a genome-scale metabolic model of Eubacterium siraeum V10Sc8a: subsystems with one or two reactions

Tryptophan metabolism
1. Acetyl Coenzyme A C-Acetyltransferase, EC 2.3.1.9
   2 Acetyl-CoA <-> Acetoacetyl-CoA + Coenzyme A  (cytosol)
2. tryptophan synthase (indoleglycerol phosphate), EC 4.2.1.20
   C-(3-Indolyl)-glycerol 3-phosphate + L-serine -> Glyceraldehyde 3-phosphate + Water + L-tryptophan  (cytosol)
   Genes: 717961.3.195_12.peg

Fatty acid oxidation
1. Acetyl Coenzyme A Acp Transacylase, EC 2.3.1.38
   acyl carrier protein + Acetyl-CoA <-> Acetyl-ACP + Coenzyme A  (cytosol)
   Genes: ES1_25800 and ES1_25830
2. Malonyl Coenzyme A-Acp Transacylase, EC 2.3.1.85
   acyl carrier protein + Malonyl-CoA <-> Coenzyme A + Malonyl-[acyl-carrier protein]  (cytosol)
   Genes: ES1_25840

Glutathione metabolism
1. Alanyl Aminopeptidase (Cys-Gly), EC 3.4.11.1, 3.4.11.2, 3.4.11.23, 3.4.13.-, 3.4.13.18
   L-cysteinylglycine + Water -> L-cysteine + Glycine  (cytosol)
   Genes: ES1_24550 or ES1_12150
2. glutathione disulfide reductase, EC 1.8.1.7
   2 Reduced glutathione + Nicotinamide adenine dinucleotide phosphate <-> Oxidized glutathione + proton + Nicotinamide adenine dinucleotide phosphate - reduced  (cytosol)

Benzoate degradation
1. 4-carboxymuconolactone decarboxylase, EC 4.1.1.44
   2-Carboxy-2,5-dihydro-5-oxofuran-2-acetate + proton -> 5-Oxo-4,5-dihydrofuran-2-acetate + Carbon dioxide  (cytosol)
   Genes: ES1_09940 or ES1_09930

Heparan sulfate degradation
1. B-galactosidase (Lactulose)
   Water + Lactulose -> D-Fructose + D-Galactose  (cytosol)
   Genes: 717961.3.1780_12.peg or 717961.3.99_12.peg

tRNA Charging
1. Glutamyl-tRNA synthetase, EC 6.1.1.17
   ATP + L-glutamate + tRNA (Glu) -> AMP + L-Glutamyl-tRNA(Glu) + Diphosphate  (cytosol)
   Genes: ES1_25470

Miscellaneous
1. Carboxylic Acid Dissociation, EC 4.2.1.1
   Carbon dioxide + Water <-> proton + Bicarbonate  (cytosol)

Squalene and cholesterol synthesis
1. Isopentenyl-Diphosphate D-Isomerase, EC 5.3.3.2
   Isopentenyl diphosphate <-> Dimethylallyl diphosphate  (cytosol)

Lipopolysaccharide biosynthesis
1. 3-deoxy-manno-octulosonate cytidylyltransferase, EC 2.7.7.38
   CTP + 3-Deoxy-D-manno-2-octulosonate -> CMP-3-deoxy-D-manno-octulosonate + Diphosphate  (cytosol)
   Genes: ES1_22760

Oxidative phosphorylation
1. Inorganic Diphosphatase, EC 3.6.1.1
   Water + Diphosphate -> proton + 2 hydrogenphosphate  (cytosol)
   Genes: ES1_19630 or ES1_08690

ROS detoxification
1. hydrogen peroxide reductase (thioredoxin), EC 1.11.1.7
   Hydrogen peroxide + Reduced thioredoxin -> 2 Water + Oxidized thioredoxin  (cytosol)
   Genes: ES1_12490

Sulfur metabolism
1. Thioredoxin reductase (EC 1.8.1.9)
   proton + Nicotinamide adenine dinucleotide phosphate - reduced + Oxidized thioredoxin <-> Nicotinamide adenine dinucleotide phosphate + Reduced thioredoxin  (cytosol)
   Genes: ES1_24340

Nucleotide salvage pathway
1. uracil phosphoribosyltransferase, EC 2.4.2.9
   5-Phospho-alpha-D-ribose 1-diphosphate + uracil -> Diphosphate + UMP  (cytosol)
   Genes: unknown gene and ES1_04360